One subsystem of AGORA2 Clostridium perfringens str 13, a genome-scale metabolic model of Clostridium perfringens str 13, version 2.01: 14 reactions and 19 genes.

reaction | equation | compartment | EC | gene rule | PMID
aspartate-semialdehyde dehydrogenase | L-Aspartate 4-semialdehyde + NADP+ + phosphate ⇌ 4-Phospho-L-aspartate + H+ + NADPH | cytosol | 1.2.1.11 | 195102.6.1977_2.peg | -
aspartate kinase | L-aspartate + ATP ⇌ 4-Phospho-L-aspartate + ADP | cytosol | 2.7.2.4 | 195102.6.1749.peg | -
Choline sulfate sulfohydrolase | Choline sulfate + H2O → Choline + H+ + sulfate | cytosol | 3.1.6.6 | CPE_RS01520 | -
choline dehydrogenase | Choline + NAD+ → betaine aldehyde + H+ + NADH | cytosol | 1.1.1.-, 1.1.1.1 | CPE_RS02640 or WP_011009819.1 or WP_011010104.1 or WP_003474541.1 or CPE_RS13200 | -
glycine cleavage complex | S-Aminomethyldihydrolipoylprotein + 5,6,7,8-Tetrahydrofolate → Dihydrolipolprotein + 5,10-Methylenetetrahydrofolate + Ammonium | cytosol | 2.1.2.10 | WP_011009971.1 or CPE_RS03835 | -
3-Phospho-D-glycerateNAD+ 2-oxidoreductase | 3-Phospho-D-glycerate + NAD+ ⇌ 3-phosphonatooxypyruvate(3-) + H+ + NADH | cytosol | 1.1.1.95 | 195102.6.112.peg | -
Phosphoserine Transaminase | 3-phosphonatooxypyruvate(3-) + L-glutamate → 2-Oxoglutarate + O-Phospho-L-serine | cytosol | 2.6.1.52 | - | -
Phosphoserine Phosphatase (L-Serine) | H2O + O-Phospho-L-serine → phosphate + L-serine | cytosol | 3.1.3.3 | 195102.6.1242_4.peg or 195102.6.2130_4.peg or 195102.6.308_4.peg | -
L-Serine hydro-lyase (adding homocysteine) | Hydrogen sulfide + L-serine → L-cysteine + H2O | cytosol | - | CPE_RS01230 | -
glycine hydroxymethyltransferase | L-serine + 5,6,7,8-Tetrahydrofolate → Glycine + H2O + 5,10-Methylenetetrahydrofolate | cytosol | - | 195102.6.2001.peg | -
Glycine N-Methyltransferase | S-Adenosyl-L-methionine + Glycine → S-Adenosyl-L-homocysteine + H+ + Sarcosine | cytosol | 2.1.1.156, 2.1.1.162, 2.1.1.20 | - | -
sarcosine oxidase | H2O + O2 + Sarcosine → formaldehyde + Glycine + Hydrogen peroxide | cytosol | 1.5.3.1 | unknown gene and CPE_RS11470 | -
serine-pyruvate aminotransferase | Pyruvate + L-serine ⇌ L-alanine + 3-hydroxypyruvate | cytosol | 2.6.1.51 | CPE_RS00590 and unknown gene | -
L-Threonine Deaminase | L-threonine → 2-Oxobutanoate + Ammonium | cytosol | 4.3.1.19 | 195102.6.1235_1.peg | -

Genes: 195102.6.1977_2.peg, 195102.6.1749.peg, CPE_RS02640, WP_011009819.1, WP_011010104.1, WP_003474541.1, CPE_RS13200, CPE_RS01520, CPE_RS01230, WP_011009971.1, CPE_RS03835, 195102.6.2001.peg, 195102.6.112.peg, 195102.6.1242_4.peg, 195102.6.2130_4.peg, 195102.6.308_4.peg, CPE_RS11470, CPE_RS00590, 195102.6.1235_1.peg

Subsystem: Glycine, serine, alanine, and threonine metabolism